blankName (QuantitativeBiology/ai-hackathon-humangem): Linoleate metabolism
Organism: Homo sapiens
35 reactions and 63 genes.

1. linoleate:oxygen 9-oxidoreductase (MAR02437)
   linoleate + O2 -> 9(S)-HPODE  (cytosol)
   Rhea 30291; KEGG R07057; MetaNetX MNXR110767

2. MAR02438, EC 1.14.99.1
   9(S)-HPODE + H+ + NADPH <-> 9-hydroxyoctadecadienoate + H2O + NADP+  (cytosol)
   Genes: PTGS2 or PTGS1

3. linoleate:oxygen 11S-oxidoreductase (MAR02439), EC 1.13.11.45
   linoleate + O2 -> 11-HpODE  (cytosol)
   Evidence: PMID 11686005
   Rhea 18993; KEGG R05718; MetaNetX MNXR103889

4. Linoleate:oxygen 13-oxidoreductase (MAR02440), EC 1.13.11.12, 1.13.11.33
   linoleate + O2 -> 13(S)-HPODE  (cytosol)
   Genes: ALOX15 or ALOX15B
   Rhea 22780; KEGG R03626; MetaNetX MNXR101097

5. MAR02441, EC 1.11.1.9
   13(S)-HPODE + H+ + NADPH -> 13(S)-HODE + H2O + NADP+  (cytosol)
   Genes: GPX7 or PRDX6 or GPX8 or GPX4 or GPX2 or GPX6 or GPX3 or GPX5 or GPX1

6. MAR02442
   13(S)-HPODE + H2O <-> 4-hydroperoxy-2-nonenal + nonanoic acid  (cytosol)
   Evidence: PMID 11408659, 11686005
   MetaNetX MNXR103890

7. MAR02453
   4-hydroperoxy-2-nonenal <-> 4-oxo-2-nonenal + H2O  (cytosol)
   Evidence: PMID 11408659, 11686005
   MetaNetX MNXR103656

8. MAR02451
   1-hydroperoxy-8-carboxyoctyl-3,4-epoxynon-(2E)-enyl-ether <-> 4-oxo-2-nonenal + azelaic acid + 3 H+  (cytosol)
   Evidence: PMID 11686005, 11408659
   MetaNetX MNXR103893

9. MAR02452
   1-hydroperoxy-8-carboxyoctyl-3,4-epoxynon-(2E)-enyl-ether <-> 3,4-epoxynonanal + azelaic acid + H+  (cytosol)
   Evidence: PMID 11686005, 11408659
   MetaNetX MNXR103892

10. MAR02454
   3,4-epoxynonanal <-> 4-hydroxy-2-nonenal  (cytosol)
   Evidence: PMID 11686005, 11408659
   MetaNetX MNXR103891

11. MAR02443
   13(S)-HPODE + ferricytochrome C + H+ <-> 13-oxy-radical-octadecadienoate + ferrocytochrome C + H2O  (cytosol)

12. MAR02444
   13-oxo-(9Z,11E)-tridecadienoate + pentyl radical <-> 13-oxy-radical-octadecadienoate  (cytosol)
   Evidence: PMID 11742529

13. MAR02445
   12,13-epoxylinoleic acid-radical <-> 13-oxy-radical-octadecadienoate  (cytosol)
   Evidence: PMID 11742529

14. MAR02447
   12,13-epoxy-9-alkoxy-(10E)-octadecenoate + ferricytochrome C + H2O <-> 12,13-epoxy-9-hydroperoxy-(10E)-octadecenoate + ferrocytochrome C + H+  (cytosol)

15. MAR02446
   12,13-epoxy-9-hydroperoxy-(10E)-octadecenoate + monodehydroascorbate <-> 12,13-epoxylinoleic acid-radical + ascorbate + O2  (cytosol)
   Evidence: PMID 11742529

16. MAR02455, EC 1.14.14.1
   H+ + linoleate + NADPH + O2 -> 9(10)-EpOME + H2O + NADP+  (cytosol)
   Genes: CYP3A43 or CYP2D6 or CYP3A5 or CYP2C18 or CYP2E1 or CYP2J2 or CYP19A1 or CYP1B1 or CYP2C9 or CYP2C8 or CYP1A1 or CYP1A2 or CYP4B1 or CYP2U1 or CYP3A4 or CYP3A7 or CYP2C19 or CYP2S1 or CYP4F11 or CYP4Z1 or CYP4F12 or CYP4X1 or CYP4F8 or CYP2B6 or CYP2F1 or CYP2A13 or CYP2A7 or CYP2A6
   KEGG R07055; MetaNetX MNXR110765

17. 9(10)-EpOME hydrolase (MAR02459), EC 3.3.2.9, 3.3.2.10
   9(10)-EpOME + H2O <-> 9,10-hydroxyoctadec-12(Z)-enoate  (cytosol)
   Genes: EPHX2 or EPHX1
   Evidence: PMID 10933884
   KEGG R07122; MetaNetX MNXR103854

18. MAR02461, EC 2.4.1.17
   9,10-hydroxyoctadec-12(Z)-enoate + UDP-glucuronate <-> 9-hydroxy-10-O-D-glucuronoside-(12Z)-octadecenoate + H+ + UDP  (cytosol)
   Genes: UGT2B10 or UGT2A3 or UGT2B28 or UGT3A1 or UGT2B4 or UGT1A6 or UGT3A2 or UGT2B7 or UGT2A1 or UGT2B15 or UGT2B17 or UGT2B11 or UGT1A5 or UGT1A9 or UGT1A1 or UGT1A8 or UGT1A10 or UGT1A3 or UGT1A7 or UGT1A4
   Evidence: PMID 10933884

19. MAR02463, EC 2.4.1.17
   10-hydroxy-octadec-(12Z)-enoate-9-beta-D-glucuronide + H+ + UDP <-> 9,10-hydroxyoctadec-12(Z)-enoate + UDP-glucuronate  (cytosol)
   Genes: UGT2B10 or UGT2A3 or UGT2B28 or UGT3A1 or UGT2B4 or UGT1A6 or UGT3A2 or UGT2B7 or UGT2A1 or UGT2B15 or UGT2B17 or UGT2B11 or UGT1A5 or UGT1A9 or UGT1A1 or UGT1A8 or UGT1A10 or UGT1A3 or UGT1A7 or UGT1A4
   Evidence: PMID 10933884

20. MAR02467, EC 2.4.1.17
   12,13-hydroxyoctadec-9(z)-enoate + UDP-glucuronate <-> 12-hydroxy-13-O-D-glucuronoside-octadec-(9Z)-enoate + H+ + UDP  (cytosol)
   Genes: UGT2B10 or UGT2A3 or UGT2B28 or UGT3A1 or UGT2B4 or UGT1A6 or UGT3A2 or UGT2B7 or UGT2A1 or UGT2B15 or UGT2B17 or UGT2B11 or UGT1A5 or UGT1A9 or UGT1A1 or UGT1A8 or UGT1A10 or UGT1A3 or UGT1A7 or UGT1A4
   Evidence: PMID 10933884

21. MAR02469, EC 2.4.1.17
   12,13-hydroxyoctadec-9(z)-enoate + UDP-glucuronate <-> 12-O-D-glucuronoside-13-hydroxyoctadec-(9Z)-enoate + H+ + UDP  (cytosol)
   Genes: UGT2B10 or UGT2A3 or UGT2B28 or UGT3A1 or UGT2B4 or UGT1A6 or UGT3A2 or UGT2B7 or UGT2A1 or UGT2B15 or UGT2B17 or UGT2B11 or UGT1A5 or UGT1A9 or UGT1A1 or UGT1A8 or UGT1A10 or UGT1A3 or UGT1A7 or UGT1A4
   Evidence: PMID 10933884

22. MAR02456, EC 1.14.14.1
   H+ + linoleate + NADPH + O2 -> 9(10)-EpOME + H2O + NADP+  (endoplasmic reticulum)
   Genes: CYP3A43 or CYP2D6 or CYP3A5 or CYP2C18 or CYP2E1 or CYP2J2 or CYP19A1 or CYP1B1 or CYP2C9 or CYP2C8 or CYP1A1 or CYP1A2 or CYP4B1 or CYP2U1 or CYP3A4 or CYP3A7 or CYP2C19 or CYP2S1 or CYP4F11 or CYP4Z1 or CYP4F12 or CYP4X1 or CYP4F8 or CYP2B6 or CYP2F1 or CYP2A13 or CYP2A7 or CYP2A6
   KEGG R07055; MetaNetX MNXR110765

23. 9(10)-EpOME hydrolase (MAR02460), EC 3.3.2.9, 3.3.2.10
   9(10)-EpOME + H2O <-> 9,10-hydroxyoctadec-12(Z)-enoate  (endoplasmic reticulum)
   Genes: EPHX2 or EPHX1
   Evidence: PMID 10933884
   KEGG R07122; MetaNetX MNXR103854

24. MAR02462, EC 2.4.1.17
   9,10-hydroxyoctadec-12(Z)-enoate + UDP-glucuronate -> 9-hydroxy-10-O-D-glucuronoside-(12Z)-octadecenoate + H+ + UDP  (endoplasmic reticulum)
   Genes: UGT2B10 or UGT2A3 or UGT2B28 or UGT3A1 or UGT2B4 or UGT1A6 or UGT3A2 or UGT2B7 or UGT2A1 or UGT2B15 or UGT2B17 or UGT2B11 or UGT1A5 or UGT1A9 or UGT1A1 or UGT1A8 or UGT1A10 or UGT1A3 or UGT1A7 or UGT1A4
   Evidence: PMID 10933884
   MetaNetX MNXR103856

25. MAR02464, EC 2.4.1.17
   9,10-hydroxyoctadec-12(Z)-enoate + UDP-glucuronate -> 10-hydroxy-octadec-(12Z)-enoate-9-beta-D-glucuronide + H+ + UDP  (endoplasmic reticulum)
   Genes: UGT2B10 or UGT2A3 or UGT2B28 or UGT3A1 or UGT2B4 or UGT1A6 or UGT3A2 or UGT2B7 or UGT2A1 or UGT2B15 or UGT2B17 or UGT2B11 or UGT1A5 or UGT1A9 or UGT1A1 or UGT1A8 or UGT1A10 or UGT1A3 or UGT1A7 or UGT1A4
   Evidence: PMID 10933884
   MetaNetX MNXR103859

26. MAR02457, EC 1.14.14.1
   H+ + linoleate + NADPH + O2 -> 12(13)-EpOME + H2O + NADP+  (cytosol)
   Genes: CYP3A43 or CYP2D6 or CYP3A5 or CYP2C18 or CYP2E1 or CYP2J2 or CYP19A1 or CYP1B1 or CYP2C9 or CYP2C8 or CYP1A1 or CYP1A2 or CYP4B1 or CYP2U1 or CYP3A4 or CYP3A7 or CYP2C19 or CYP2S1 or CYP4F11 or CYP4Z1 or CYP4F12 or CYP4X1 or CYP4F8 or CYP2B6 or CYP2F1 or CYP2A13 or CYP2A7 or CYP2A6
   KEGG R07056; MetaNetX MNXR110766

27. MAR02465, EC 3.3.2.9, 3.3.2.10
   12(13)-EpOME + H2O <-> 12,13-hydroxyoctadec-9(z)-enoate  (cytosol)
   Genes: EPHX2 or EPHX1
   Evidence: PMID 10933884
   MetaNetX MNXR103853

28. MAR02458, EC 1.14.14.1
   H+ + linoleate + NADPH + O2 -> 12(13)-EpOME + H2O + NADP+  (endoplasmic reticulum)
   Genes: CYP3A43 or CYP2D6 or CYP3A5 or CYP2C18 or CYP2E1 or CYP2J2 or CYP19A1 or CYP1B1 or CYP2C9 or CYP2C8 or CYP1A1 or CYP1A2 or CYP4B1 or CYP2U1 or CYP3A4 or CYP3A7 or CYP2C19 or CYP2S1 or CYP4F11 or CYP4Z1 or CYP4F12 or CYP4X1 or CYP4F8 or CYP2B6 or CYP2F1 or CYP2A13 or CYP2A7 or CYP2A6
   KEGG R07056; MetaNetX MNXR110766

29. MAR02466, EC 3.3.2.9, 3.3.2.10
   12(13)-EpOME + H2O <-> 12,13-hydroxyoctadec-9(z)-enoate  (endoplasmic reticulum)
   Genes: EPHX2 or EPHX1
   Evidence: PMID 10933884
   MetaNetX MNXR103853

30. MAR02468, EC 2.4.1.17
   12,13-hydroxyoctadec-9(z)-enoate + UDP-glucuronate -> 12-hydroxy-13-O-D-glucuronoside-octadec-(9Z)-enoate + H+ + UDP  (endoplasmic reticulum)
   Genes: UGT2B10 or UGT2A3 or UGT2B28 or UGT3A1 or UGT2B4 or UGT1A6 or UGT3A2 or UGT2B7 or UGT2A1 or UGT2B15 or UGT2B17 or UGT2B11 or UGT1A5 or UGT1A9 or UGT1A1 or UGT1A8 or UGT1A10 or UGT1A3 or UGT1A7 or UGT1A4
   Evidence: PMID 10933884
   MetaNetX MNXR103855

31. MAR02470, EC 2.4.1.17
   12,13-hydroxyoctadec-9(z)-enoate + UDP-glucuronate -> 12-O-D-glucuronoside-13-hydroxyoctadec-(9Z)-enoate + H+ + UDP  (endoplasmic reticulum)
   Genes: UGT2B10 or UGT2A3 or UGT2B28 or UGT3A1 or UGT2B4 or UGT1A6 or UGT3A2 or UGT2B7 or UGT2A1 or UGT2B15 or UGT2B17 or UGT2B11 or UGT1A5 or UGT1A9 or UGT1A1 or UGT1A8 or UGT1A10 or UGT1A3 or UGT1A7 or UGT1A4
   Evidence: PMID 10933884
   MetaNetX MNXR103858

32. MAR02448
   12,13-epoxy-9-alkoxy-(10E)-octadecenoate + H+ <-> octanoate radical + trans-4,5-epoxy-(2E)-decenal  (cytosol)
   Evidence: PMID 11742529

33. MAR02449
   12,13-epoxy-9-alkoxy-(10E)-octadecenoate + H2O -> 9,10-12,13-diepoxy-octadecanoate + hydroxide  (cytosol)
   Evidence: PMID 11686005, 11408659

34. MAR02450
   9,10-12,13-diepoxy-octadecanoate + O2 -> 1-hydroperoxy-8-carboxyoctyl-3,4-epoxynon-(2E)-enyl-ether  (cytosol)
   Evidence: PMID 11686005, 11408659

35. MAR03830, EC 4.2.1.17
   9,10-12,13-diepoxy-octadecanoate -> 12,13-epoxy-9-alkoxy-(10E)-octadecenoate + H+  (cytosol)
   Evidence: PMID 11408659, 11686005